Biotin metabolism in Staphylococcus aureus subsp aureus 3989
Subsystem of AGORA2 Staphylococcus aureus subsp aureus 3989, a genome-scale metabolic model of Staphylococcus aureus subsp aureus 3989, version 2.01. It holds 5 reactions and 6 genes.

1. 8-amino-7-oxononanoate synthase (AOXSr), EC 2.3.1.47
   L-alanine + H+ + Pimeloyl-CoA <=> 8-Amino-7-oxononanoate + CO2 + CoA  (cytosol)

2. adenosylmethionine-8-amino-7-oxononanoate transaminase (AMAOTr), EC 2.6.1.62
   8-Amino-7-oxononanoate + S-Adenosyl-L-methionine <=> S-Adenosyl-4-methylthio-2-oxobutanoate + 7,8-Diaminononanoate  (cytosol)
   Genes: 1221453.3.44.peg

3. dethiobiotin synthase (DBTS), EC 6.3.3.3
   ATP + CO2 + 7,8-Diaminononanoate => ADP + Dethiobiotin + 3 H+ + phosphate  (cytosol)
   Genes: 1221453.3.43.peg

4. Biotin synthase (BTS4), EC 2.8.1.6
   S-Adenosyl-L-methionine + Dethiobiotin + Sulfur => Biotin + 5-Deoxyadenosine + H+ + L-methionine  (cytosol)
   Genes: 1221453.3.45.peg

5. biotin-carboxyl-carrier-protein:carbon-dioxide ligase (ADP-forming) (BTNCLi)
   Holocarboxylase (biotin covalent bound to Lys residue of apoC) + ATP + Bicarbonate => ADP + Carboxybiotin-carboxyl-carrier protein + H+ + phosphate  (cytosol)
   Genes: B706_RS0109075 and unknown gene and B706_RS0109840 and B706_RS0109835